PR_LR_Cellulose (itsamit/BovineGut): Geraniol degradation
Organism: an organism or community that the file does not name
6 reactions and 2 genes.
The model file names no subsystems; reactions are grouped by the subsystem or pathway that their identifiers have in BiGG, VMH, KEGG or MetaCyc, so a group may be only a fragment of its pathway.

1. rxn07875 (rxn07875_c0lr), EC 1.2.1.-, 1.2.1.86
   Geranial + H2O + NAD <=> Geranic acid + NADH + 2 H+  (c0lr)
   Genes: fig|6666666.1104740.peg.1033

2. rxn07876 (rxn07876_c0lr), EC 1.2.1.-
   (R)-(+)-Citronellal + H2O + NAD <=> Citronellate + NADH + 2 H+  (c0lr)
   Genes: fig|6666666.1104740.peg.1033

3. rxn07885 (rxn07885_c0lr), EC 1.2.1.-
   (S)-(-)-Citronellal + H2O + NAD <=> NADH + 2 H+ + Citronellate  (c0lr)
   Genes: fig|6666666.1104740.peg.1033

4. rxn07875 (rxn07875_c0pr), EC 1.2.1.-, 1.2.1.86
   Geranial + H2O + NAD <=> Geranic acid + NADH + 2 H+  (c0pr)
   Genes: fig|6666666.670881.peg.47

5. rxn07876 (rxn07876_c0pr), EC 1.2.1.-
   (R)-(+)-Citronellal + H2O + NAD <=> Citronellate + NADH + 2 H+  (c0pr)
   Genes: fig|6666666.670881.peg.47

6. rxn07885 (rxn07885_c0pr), EC 1.2.1.-
   (S)-(-)-Citronellal + H2O + NAD <=> NADH + 2 H+ + Citronellate  (c0pr)
   Genes: fig|6666666.670881.peg.47